# Lysine biosynthesis - Listeria monocytogenes 08-5578 (serotype 1/2a)
KEGG pathway lmn00300
Organism: Listeria monocytogenes 08-5578 (serotype 1/2a) (Prokaryotes > Bacteria > Bacilli > Listeria)
Projected from a reference pathway through KEGG orthologs, so not all of it need apply to this organism.
Class: Metabolism > Amino acid metabolism

Lysine biosynthesis, acetyl-DAP pathway, aspartate => lysine (module M00525, complete in this genome)
1) L-Aspartate => 4-Phospho-L-aspartate. ATP + L-Aspartate <=> ADP + 4-Phospho-L-aspartate (R00480, EC 2.7.2.4). Catalysed by aspartate kinase: LM5578_1308, LM5578_1577, LM5578_2573.
2) 4-Phospho-L-aspartate => L-Aspartate 4-semialdehyde. L-Aspartate 4-semialdehyde + Orthophosphate + NADP+ <=> 4-Phospho-L-aspartate + NADPH + H+ (R02291, EC 1.2.1.11). Catalysed by aspartate-semialdehyde dehydrogenase: LM5578_1578.
3) L-Aspartate 4-semialdehyde => (2S,4S)-4-Hydroxy-2,3,4,5-tetrahydrodipicolinate. L-Aspartate 4-semialdehyde + Pyruvate <=> (2S,4S)-4-Hydroxy-2,3,4,5-tetrahydrodipicolinate + H2O (R10147, EC 4.3.3.7). Catalysed by 4-hydroxy-tetrahydrodipicolinate synthase: dapA (LM5578_1576).
4) (2S,4S)-4-Hydroxy-2,3,4,5-tetrahydrodipicolinate => 2,3,4,5-Tetrahydrodipicolinate. 2,3,4,5-Tetrahydrodipicolinate + NAD+ + H2O <=> (2S,4S)-4-Hydroxy-2,3,4,5-tetrahydrodipicolinate + NADH + H+ (R04198, EC 1.17.1.8). Catalysed by 4-hydroxy-tetrahydrodipicolinate reductase: dapB (LM5578_2108). Alternatively: 2,3,4,5-Tetrahydrodipicolinate + NADP+ + H2O <=> (2S,4S)-4-Hydroxy-2,3,4,5-tetrahydrodipicolinate + NADPH + H+ (R04199, EC 1.17.1.8). Catalysed by 4-hydroxy-tetrahydrodipicolinate reductase: dapB.
5) 2,3,4,5-Tetrahydrodipicolinate => N-Acetyl-L-2-amino-6-oxopimelate. 2,3,4,5-Tetrahydrodipicolinate + Acetyl-CoA + H2O <=> N-Acetyl-L-2-amino-6-oxopimelate + CoA (R04364, EC 2.3.1.89). Catalysed by tetrahydrodipicolinate N-acetyltransferase: LM5578_1093.
6) N-Acetyl-L-2-amino-6-oxopimelate => N6-Acetyl-LL-2,6-diaminoheptanedioate. N6-Acetyl-LL-2,6-diaminoheptanedioate + 2-Oxoglutarate <=> N-Acetyl-L-2-amino-6-oxopimelate + L-Glutamate (R04467, EC 2.6.1.-). Catalysed by aminotransferase: LM5578_1088.
7) N6-Acetyl-LL-2,6-diaminoheptanedioate <=> LL-2,6-Diaminoheptanedioate. N6-Acetyl-LL-2,6-diaminoheptanedioate + H2O <=> Acetate + LL-2,6-Diaminoheptanedioate (R02733, EC 3.5.1.47). Catalysed by N-acetyldiaminopimelate deacetylase: LM5578_1094.
8) LL-2,6-Diaminoheptanedioate <=> meso-2,6-Diaminoheptanedioate (R02735, EC 5.1.1.7). Catalysed by diaminopimelate epimerase: dapF (LM5578_2220).
9) meso-2,6-Diaminoheptanedioate => L-Lysine. meso-2,6-Diaminoheptanedioate <=> L-Lysine + CO2 (R00451, EC 4.1.1.20). Catalysed by diaminopimelate decarboxylase: lysA (LM5578_2153).

Lysine biosynthesis, succinyl-DAP pathway, aspartate => lysine (module M00016, partly present)
1) L-Aspartate => 4-Phospho-L-aspartate. Reaction R00480 (LM5578_1308, LM5578_1577, LM5578_2573), as in step 1 of module M00525.
2) 4-Phospho-L-aspartate => L-Aspartate 4-semialdehyde. Reaction R02291 (LM5578_1578), as in step 2 of module M00525.
3) L-Aspartate 4-semialdehyde => (2S,4S)-4-Hydroxy-2,3,4,5-tetrahydrodipicolinate. Reaction R10147 (dapA), as in step 3 of module M00525.
4) (2S,4S)-4-Hydroxy-2,3,4,5-tetrahydrodipicolinate => 2,3,4,5-Tetrahydrodipicolinate. Reaction R04198 (dapB), as in step 4 of module M00525. Alternatively: Reaction R04199 (dapB), as in step 4 of module M00525.
5) 2,3,4,5-Tetrahydrodipicolinate => N-Succinyl-2-L-amino-6-oxoheptanedioate. Reaction R04365. No gene is listed for this step.
6) N-Succinyl-2-L-amino-6-oxoheptanedioate <=> N-Succinyl-LL-2,6-diaminoheptanedioate. N-Succinyl-LL-2,6-diaminoheptanedioate + 2-Oxoglutarate <=> N-Succinyl-2-L-amino-6-oxoheptanedioate + L-Glutamate (R04475, EC 2.6.1.17). Catalysed by acetylornithine/N-succinyldiaminopimelate aminotransferase: argD (LM5578_1735).
7) N-Succinyl-LL-2,6-diaminoheptanedioate => LL-2,6-Diaminoheptanedioate. N-Succinyl-LL-2,6-diaminoheptanedioate + H2O <=> Succinate + LL-2,6-Diaminoheptanedioate (R02734, EC 3.5.1.18). Catalysed by succinyl-diaminopimelate desuccinylase: LM5578_0310, LM5578_1767.
8) LL-2,6-Diaminoheptanedioate <=> meso-2,6-Diaminoheptanedioate. Reaction R02735 (dapF), as in step 8 of module M00525.
9) meso-2,6-Diaminoheptanedioate => L-Lysine. Reaction R00451 (lysA), as in step 9 of module M00525.

Further reactions
* meso-2,6-Diaminoheptanedioate => UDP-N-acetylmuramoyl-L-alanyl-gamma-D-glutamyl-meso-2,6-diaminopimelate. ATP + UDP-N-acetylmuramoyl-L-alanyl-D-glutamate + meso-2,6-Diaminoheptanedioate <=> ADP + Orthophosphate + UDP-N-acetylmuramoyl-L-alanyl-gamma-D-glutamyl-meso-2,6-diaminopimelate (R02788, EC 6.3.2.13). Catalysed by UDP-N-acetylmuramoyl-L-alanyl-D-glutamate--2,6-diaminopimelate ligase: murE (LM5578_2241).
* UDP-N-acetylmuramoyl-L-alanyl-gamma-D-glutamyl-meso-2,6-diaminopimelate => UDP-N-acetylmuramoyl-L-alanyl-D-glutamyl-6-carboxy-L-lysyl-D-alanyl-D-alanine. ATP + UDP-N-acetylmuramoyl-L-alanyl-gamma-D-glutamyl-meso-2,6-diaminopimelate + D-Alanyl-D-alanine <=> ADP + Orthophosphate + UDP-N-acetylmuramoyl-L-alanyl-D-glutamyl-6-carboxy-L-lysyl-D-alanyl-D-alanine (R04617, EC 6.3.2.10). Catalysed by UDP-N-acetylmuramoyl-tripeptide--D-alanyl-D-alanine ligase: murF (LM5578_0935).
* L-Homoserine <=> L-Aspartate 4-semialdehyde. L-Homoserine + NAD+ <=> L-Aspartate 4-semialdehyde + NADH + H+ (R01773, EC 1.1.1.3). Catalysed by homoserine dehydrogenase: hom (LM5578_2742).
* L-Homoserine <=> L-Aspartate 4-semialdehyde. L-Homoserine + NADP+ <=> L-Aspartate 4-semialdehyde + NADPH + H+ (R01775, EC 1.1.1.3). Catalysed by homoserine dehydrogenase: hom.

Compounds on the reference map, across all species
Acetyl-CoA; 2-Oxoglutarate; L-Lysine; L-Aspartate; L-Homoserine; 2-Oxoadipate; L-Aspartate 4-semialdehyde; N6-(L-1,3-Dicarboxypropyl)-L-lysine; LL-2,6-Diaminoheptanedioate; meso-2,6-Diaminoheptanedioate; L-2-Aminoadipate; (R)-2-Hydroxybutane-1,2,4-tricarboxylate; 4-Phospho-L-aspartate; L-2-Amino-6-oxoheptanedioate; 2,3,4,5-Tetrahydrodipicolinate; (Z)-But-1-ene-1,2,4-tricarboxylate; L-2-Aminoadipate 6-semialdehyde; N6-Acetyl-LL-2,6-diaminoheptanedioate; N-Succinyl-LL-2,6-diaminoheptanedioate; N-Succinyl-2-L-amino-6-oxoheptanedioate; UDP-N-acetylmuramoyl-L-alanyl-gamma-D-glutamyl-meso-2,6-diaminopimelate; UDP-N-acetylmuramoyl-L-alanyl-D-glutamyl-6-carboxy-L-lysyl-D-alanyl-D-alanine; alpha-Aminoadipoyl-S-acyl enzyme; N-Acetyl-L-2-amino-6-oxopimelate; L-2-Aminoadipate adenylate; Homoisocitrate; L-Pyrrolysine; LysW-gamma-L-alpha-aminoadipate; LysW-gamma-L-alpha-aminoadipyl 6-phosphate; LysW-gamma-L-alpha-aminoadipate 6-semialdehyde; LysW-gamma-L-lysine; (2S,4S)-4-Hydroxy-2,3,4,5-tetrahydrodipicolinate; (2R,3R)-3-Methylornithine; (2R,3R)-3-Methylornithinyl-N6-lysine; (2R,3R)-3-Methylglutamyl-5-semialdehyde-N6-lysine

Modules complete in this genome
* Lysine biosynthesis, acetyl-DAP pathway, aspartate => lysine (M00525)

Related pathways
* Glycolysis / Gluconeogenesis; Citrate cycle (TCA cycle); Alanine, aspartate and glutamate metabolism; Glycine, serine and threonine metabolism; Lysine degradation; Peptidoglycan biosynthesis; Pyruvate metabolism
